De Novo Triacylglycerol Biosynthesis TG(22:1(13Z)/22:4(7Z,10Z,13Z,16Z)/22:5(7Z,10Z,13Z,16Z,19Z)) (SMP0023677, PW024552)

Organism: Homo sapiens
Category: Metabolic

Summary:
A triglyceride (TG, triacylglycerol, TAG, or triacylglyceride) is an ester derived from glycerol and three fatty acids. Triglycerides are the main constituents of body fat in humans and other animals, as well as vegetable fat. They are also present in the blood to enable the bidirectional transference of adipose fat and blood glucose from the liver, and are a major component of human skin oils. (Wikipedia) De novo biosynthesis of triglycerides is also known as the phosphatidic acid pathway, and it is mainly associated with the liver and adipose tissue. All membrane-localized enzymes are coloured dark green in the image. First, dihydroxyacetone phosphate (or glycerone phosphate) from glycolysis is used by the cytosolic enzyme glycerol-3-phosphate dehydrogenase [NAD(+)] to synthesize sn-glycerol 3-phosphate. Second, the mitochondrial outer membrane enzyme glycerol-3-phosphate acyltransferase esterifies an acyl-group to the sn-1 position of sn-glycerol 3-phosphate to form 1-acyl-sn-glycerol 3-phosphate (lysophosphatidic acid or LPA). The next three steps are localized to the endoplasmic reticulum membrane. The enzyme 1-acyl-sn-glycerol-3-phosphate acyltransferase converts LPA into phosphatidic acid (1,2-diacyl-sn-glycerol 3-phosphate) by esterifying an acyl-group to the sn-2 position of the glycerol backbone. Next, magnesium-dependent phosphatidate phosphatase catalyzes the conversion of phosphatidic acid into diacylglycerol. Last, the enzyme diacylglycerol O-acyltransferase synthesizes triacylglycerol from diacylglycerol and a fatty acyl-CoA.

Reactions and transport:
1. NADH + Dihydroxyacetone phosphate + Hydrogen Ion => NAD + Glycerol 3-phosphate; enzyme: Glycerol-3-phosphate dehydrogenase [NAD(+)], cytoplasmic (GPD1)
2. Glycerol 3-phosphate + Erucoyl-CoA => Coenzyme A + LPA(22:1(13Z)/0:0); enzyme: Glycerol-3-phosphate acyltransferase 1, mitochondrial (GPAM)
3. LPA(22:1(13Z)/0:0) + Adrenoyl-CoA => Coenzyme A + PA(22:1(13Z)/22:4(7Z,10Z,13Z,16Z)); enzyme: 1-acyl-sn-glycerol-3-phosphate acyltransferase alpha (AGPAT1)
4. Water + PA(22:1(13Z)/22:4(7Z,10Z,13Z,16Z)) => DG(22:1(13Z)/22:4(7Z,10Z,13Z,16Z)/0:0) + Phosphate; enzyme: Phosphatidate phosphatase LPIN1 (LPIN1)
5. Clupanodonoyl-CoA + DG(22:1(13Z)/22:4(7Z,10Z,13Z,16Z)/0:0) => Coenzyme A + TG(22:1(13Z)/22:4(7Z,10Z,13Z,16Z)/22:5(7Z,10Z,13Z,16Z,19Z)); enzyme: Diacylglycerol O-acyltransferase 1 (DGAT1)

Linked pathways:
Glycolysis via Dihydroxyacetone phosphate

Proteins:
Glycerol-3-phosphate acyltransferase 1, mitochondrial (GPAM, Q9HCL2); Glycerol-3-phosphate dehydrogenase [NAD(+)], cytoplasmic (GPD1, P21695); 1-acyl-sn-glycerol-3-phosphate acyltransferase alpha (AGPAT1, Q99943); Diacylglycerol O-acyltransferase 1 (DGAT1, O75907); Phosphatidate phosphatase LPIN1 (LPIN1, Q14693)

Metabolites:
Adrenoyl-CoA; Clupanodonoyl-CoA; Coenzyme A; DG(22:1(13Z)/22:4(7Z,10Z,13Z,16Z)/0:0); Dihydroxyacetone phosphate; Erucoyl-CoA; Glycerol 3-phosphate; Hydrogen Ion; LPA(22:1(13Z)/0:0); NAD; NADH; PA(22:1(13Z)/22:4(7Z,10Z,13Z,16Z)); Phosphate; TG(22:1(13Z)/22:4(7Z,10Z,13Z,16Z)/22:5(7Z,10Z,13Z,16Z,19Z)); Water

References:
PMID 18238778, PMID 21873652, PMID 16214399, PMID 8944226, PMID 24549054, PMID 7772607, PMID 14702039, PMID 17974005